model_glucose_galactose (bioasp/seed2lp): Histidine metabolism
Organism: Escherichia coli str. K-12 substr. MG1655
10 reactions and 9 genes.
The model file names no subsystems; reactions are grouped by the subsystem or pathway that their identifiers have in BiGG, VMH, KEGG or MetaCyc, so a group may be only a fragment of its pathway.

reaction | equation | compartment | EC | gene rule | PMID
PRPPS: Phosphoribosylpyrophosphate synthetase | ATP + Alpha-D-Ribose 5-phosphate ⇌ AMP + H+ + 5-Phospho-alpha-D-ribose 1-diphosphate | cytosol | 2.7.6.1 | prs | -
ATPPRT: ATP phosphoribosyltransferase | ATP + 5-Phospho-alpha-D-ribose 1-diphosphate → Diphosphate + 1-(5-Phosphoribosyl)-ATP | cytosol | 2.4.2.17 | hisG | -
PRATPP: Phosphoribosyl-ATP pyrophosphatase | H2O + 1-(5-Phosphoribosyl)-ATP → H+ + Diphosphate + 1-(5-Phosphoribosyl)-AMP | cytosol | 3.6.1.31 | hisI | -
PRAMPC: Phosphoribosyl-AMP cyclohydrolase | H2O + 1-(5-Phosphoribosyl)-AMP → 1-(5-Phosphoribosyl)-5-[(5-phosphoribosylamino)methylideneamino]imidazole-4-carboxamide | cytosol | 3.5.4.19 | hisI | -
PRMICI: 1-(5-phosphoribosyl)-5-[(5-phosphoribosylamino)methylideneamino)imidazole-4-carboxamide isomerase | 1-(5-Phosphoribosyl)-5-[(5-phosphoribosylamino)methylideneamino]imidazole-4-carboxamide ⇌ 5-[(5-phospho-1-deoxyribulos-1-ylamino)methylideneamino]-1-(5-phosphoribosyl)imidazole-4-carboxamide | cytosol | 5.3.1.16 | hisA | -
IG3PS: Imidazole-glycerol-3-phosphate synthase | L-Glutamine + 5-[(5-phospho-1-deoxyribulos-1-ylamino)methylideneamino]-1-(5-phosphoribosyl)imidazole-4-carboxamide → 5-Amino-1-(5-Phospho-D-ribosyl)imidazole-4-carboxamide + D-erythro-1-(Imidazol-4-yl)glycerol 3-phosphate + L-Glutamate + H+ | cytosol | 4.1.3.-, 2.4.2.- | hisH and hisF | -
IGPDH: Imidazoleglycerol-phosphate dehydratase | D-erythro-1-(Imidazol-4-yl)glycerol 3-phosphate → H2O + 3-(Imidazol-4-yl)-2-oxopropyl phosphate | cytosol | 4.2.1.19 | hisB | -
HSTPT: Histidinol-phosphate transaminase | L-Glutamate + 3-(Imidazol-4-yl)-2-oxopropyl phosphate → 2-Oxoglutarate + L-Histidinol phosphate | cytosol | 2.6.1.9 | hisC | -
HISTP: Histidinol-phosphatase | H2O + L-Histidinol phosphate → L-Histidinol + Phosphate | cytosol | 3.1.3.15 | hisB | -
HISTD: Histidinol dehydrogenase | H2O + L-Histidinol + 2 Nicotinamide adenine dinucleotide → 3 H+ + L-Histidine + 2 Nicotinamide adenine dinucleotide - reduced | cytosol | 1.1.1.23 | hisD | -

Genes: hisG, hisD, hisB, hisC, hisH, hisF, hisI, hisA, prs